Pentose and glucuronate interconversions in Streptococcus agalactiae GB00241
Subsystem of AGORA2 Streptococcus agalactiae GB00241, a genome-scale metabolic model of Streptococcus agalactiae GB00241, version 2.01. It holds 19 reactions and 24 genes.

1. D-Arabinonate hydro-lyase (ABNTHL)
   D-Arabinonate <-> 2-Dehydro-3-deoxy-D-xylonate + Water  (cytosol)
   Genes: WP_001270881.1

2. L-arabinitol:NADP oxidoreductase (ABTOXy), EC 1.1.1.21
   L-arabinitol + Nicotinamide adenine dinucleotide phosphate <-> L-arabinose + proton + Nicotinamide adenine dinucleotide phosphate - reduced  (cytosol)
   Genes: SAG0319_RS116640

3. L-arabinose isomerase (ARAI), EC 5.3.1.4
   L-arabinose <-> L-Ribulose  (cytosol)
   Genes: WP_001294263.1 or SAG0319_RS115705 or SAG0319_RS115875

4. 2-deoxy-D-gluconate 3-dehydrogenase (DOGDH)
   2-Deoxy-D-gluconate + Nicotinamide adenine dinucleotide <-> 3-Dehydro-2-deoxy-D-gluconate + proton + Nicotinamide adenine dinucleotide - reduced  (cytosol)
   Genes: SAG0319_RS117960

5. D-Gluconate:NAD+ 5-oxidoreductase (GLCNOR)
   D-gluconate + Nicotinamide adenine dinucleotide <-> 5-Dehydro-D-gluconate + proton + Nicotinamide adenine dinucleotide - reduced  (cytosol)
   Genes: dhuD

6. D-Galactono-1,4-lactone hydroxyacylhydrolase (GLHAH)
   gamma-D-Galactonolactone + Water <-> D-Galactonate + proton  (cytosol)
   Genes: WP_000240202.1

7. ATP:D-galacturonate 1-phosphotransferase (GLRNTPT)
   ATP + D-Galacturonate <-> ADP + D-Galacturonate 1-phosphate  (cytosol)
   Genes: udk

8. glucuronate isomerase (D-glucuronate) (GUI1), EC 5.3.1.12
   D-glucuronate <-> D-Fructuronate  (cytosol)
   Genes: SAG0319_RS113140 or WP_000143792.1

9. Mannonate oxidoreductase (MANAO), EC 1.1.1.57
   D-Mannonate + Nicotinamide adenine dinucleotide <-> D-Fructuronate + proton + Nicotinamide adenine dinucleotide - reduced  (cytosol)
   Genes: SAG0319_RS113150

10. glucuronate isomerase (D-galacturonate) (GUI2), EC 5.3.1.12
   D-Galacturonate <-> D-Tagaturonate  (cytosol)
   Genes: SAG0319_RS113140 or WP_000143792.1

11. D-mannonate hydrolyase (MNNH), EC 4.2.1.8
   D-Mannonate -> 2-Dehydro-3-deoxy-D-gluconate + Water  (cytosol)
   Genes: WP_000426044.1 or SAG0319_RS113145

12. 2-dehydro-3-deoxygluconokinase (DDGLK), EC 2.7.1.178, 2.7.1.45
   2-Dehydro-3-deoxy-D-gluconate + ATP -> 2-Dehydro-3-deoxy-D-gluconate 6-phosphate + ADP + proton  (cytosol)
   Genes: (SAG0319_RS113120 or SAG0319_RS117950) or SAG0319_RS113810

13. 2-deoxy-D-gluconate 3-dehydrogenase (DGC3D2)
   2-Dehydro-3-deoxy-D-gluconate + Nicotinamide adenine dinucleotide <-> 2,5-Diketo-3-deoxy-D-gluconate + proton + Nicotinamide adenine dinucleotide - reduced  (cytosol)
   Genes: SAG0319_RS117960

14. L-ribulose-5-phosphate 3-epimerase (RB5PE), EC 5.1.3.22, 5.-.-.-
   L-Ribulose 5-phosphate <-> L-Xylulose 5-phosphate  (cytosol)
   Genes: 1154910.3.1416_38.peg

15. L-ribulose-phosphate 4-epimerase (RBP4E), EC 5.1.3.4
   L-Ribulose 5-phosphate <-> D-xylulose 5-phosphate(2-)  (cytosol)
   Genes: SAG0319_RS115065 or WP_001129979.1

16. Rhamnulose-1-phosphate aldolase (xylulose-1-phosphate) (RMPA2), EC 4.1.2.19
   L-Xylulose 1-phosphate -> Dihydroxyacetone phosphate + glycolaldehyde  (cytosol)
   Genes: SAG0319_RS115120

17. UDP galactose:undecaprenyl-phosphate galactose phosphotransferase (UCPGPT)
   Undecaprenyl phosphate + UDP-D-galactose(2-) <-> alpha-D-Galactosyl-diphosphoundecaprenol + UMP  (cytosol)
   Genes: SAG0319_RS119415

18. UDP-glucose 4,6-hydro-lyase (UDP-4-dehydro-6-deoxy-D-glucose-forming) (UDPG46HL)
   UDPglucose <-> Water + UDP-4-dehydro-6-deoxy-D-glucose  (cytosol)
   Genes: SAG0319_RS113145 or WP_000426044.1

19. xylose isomerase (XYLI1), EC 5.3.1.5
   aldehydo-D-xylose <-> D-xylulose  (cytosol)
   Genes: SAG0319_RS114960 or QOR44_RS02235

Genes: WP_001270881.1, SAG0319_RS116640, WP_001294263.1, SAG0319_RS115705, SAG0319_RS115875, SAG0319_RS113120, SAG0319_RS117950, SAG0319_RS113810, SAG0319_RS117960, dhuD, WP_000240202.1, udk, SAG0319_RS113140, WP_000143792.1, SAG0319_RS113150, WP_000426044.1, SAG0319_RS113145, 1154910.3.1416_38.peg, SAG0319_RS115065, WP_001129979.1, SAG0319_RS115120, SAG0319_RS119415, SAG0319_RS114960, QOR44_RS02235